AGORA2 Streptococcus salivarius 57 I: Propanoate metabolism
Organism: Streptococcus salivarius 57 I
3 reactions and 3 genes.

1. 2-Oxobutanoate formate lyase, EC 2.3.1.54
   2-Oxobutanoate + CoA -> Formate + Propanoyl-CoA  (cytosol)
   Genes: Streptococcus_salivarius_57_I__.RAST.CDS.356

2. Phosphate acetyltransferase, EC 2.3.1.8
   phosphate + Propanoyl-CoA -> CoA + Propanoyl phosphate  (cytosol)
   Genes: Streptococcus_salivarius_57_I__.RAST.CDS.576

3. Propionate kinase, EC 2.7.2.1
   ADP + Propanoyl phosphate <-> ATP + Propionate  (cytosol)
   Genes: Streptococcus_salivarius_57_I__.RAST.CDS.145